One subsystem of KBase model GCF_001314945.1, a genome-scale metabolic model of Apilactobacillus kunkeei: 13 reactions and 18 genes.
The model file names no subsystems; reactions are grouped by the subsystem or pathway that their identifiers have in BiGG, VMH, KEGG or MetaCyc, so a group may be only a fragment of its pathway.

1. Cob(1)alamin transport via ABC system, EC 3.6.3.33
   H2O [cytosol] + ATP [cytosol] + Cbl [extracellular space] -> ADP [cytosol] + Phosphate [cytosol] + H+ [cytosol] + Cbl [cytosol]
   Genes: APS55_RS02965

2. Na+/glutamate symport
   L-Glutamate [extracellular space] + Na+ [extracellular space] <-> L-Glutamate [cytosol] + Na+ [cytosol]
   Genes: APS55_RS02385

3. D-gluconate transport via proton symport, reversible
   H+ [extracellular space] + GLCN [extracellular space] <-> H+ [cytosol] + GLCN [cytosol]
   Genes: APS55_RS05205

4. arginine/ornithine antiporter
   L-Arginine [extracellular space] + Ornithine [cytosol] <-> L-Arginine [cytosol] + Ornithine [extracellular space]
   Genes: APS55_RS05620

5. nonpolar-amino-acid-transporting ATPase, EC 3.6.3.22
   H2O [cytosol] + ATP [cytosol] + L-Methionine [extracellular space] -> ADP [cytosol] + Phosphate [cytosol] + L-Methionine [cytosol] + H+ [cytosol]
   Genes: APS55_RS00020 and APS55_RS00025 and APS55_RS07610 and APS55_RS04280 and APS55_RS04290 and APS55_RS07615

6. D-methionine transport via ABC system, EC 7.4.2.j
   H2O [cytosol] + ATP [cytosol] + D-Methionine [extracellular space] -> ADP [cytosol] + Phosphate [cytosol] + H+ [cytosol] + D-Methionine [cytosol]
   Genes: APS55_RS00020 and APS55_RS00025 and APS55_RS07610 and APS55_RS04280 and APS55_RS04290 and APS55_RS07615

7. Glycine betaine transport via ABC system, EC 3.A.1.12.-
   H2O [cytosol] + ATP [cytosol] + BET [extracellular space] -> ADP [cytosol] + Phosphate [cytosol] + H+ [cytosol] + BET [cytosol]
   Genes: (APS55_RS04250 and APS55_RS04255) or APS55_RS04255

8. manganese transport in via proton symport, EC 2.A.55.-.-
   Mn2+ [extracellular space] + H+ [extracellular space] -> Mn2+ [cytosol] + H+ [cytosol]
   Genes: APS55_RS03765 and APS55_RS02505

9. monosaccharide-transporting ATPase, EC 3.6.3.17
   H2O [cytosol] + ATP [cytosol] + D-Ribose [extracellular space] -> ADP [cytosol] + Phosphate [cytosol] + H+ [cytosol] + D-Ribose [cytosol]
   Genes: APS55_RS05200

10. Crotono-betaine ABC transport
   H2O [cytosol] + ATP [cytosol] + crotonobetaine [extracellular space] -> ADP [cytosol] + Phosphate [cytosol] + H+ [cytosol] + crotonobetaine [cytosol]
   Genes: APS55_RS04250 and APS55_RS04255

11. ATP phosphohydrolase (polar-amino-acid-importing), EC 3.6.3.21, 7.4.2.1
   H2O [cytosol] + ATP [cytosol] + L-Glutamine [extracellular space] -> ADP [cytosol] + Phosphate [cytosol] + L-Glutamine [cytosol] + H+ [cytosol]
   Genes: APS55_RS03135

12. thiamine transport via ABC system, EC 7.6.2.p
   H2O [cytosol] + ATP [cytosol] + Thiamin [extracellular space] -> ADP [cytosol] + Phosphate [cytosol] + H+ [cytosol] + Thiamin [cytosol]
   Genes: APS55_RS04485 and APS55_RS04480

13. D-glucose transport via PEP:Pyr PTS
   D-Glucose [extracellular space] + Phosphoenolpyruvate [cytosol] -> Pyruvate [cytosol] + D-glucose-6-phosphate [cytosol]

Subsystem: Transport, Inner Membrane